A KEGG organism pathway
Organism: Columba livia (rock pigeon) (Eukaryotes > Animals > Birds > other Neoaves) (part 2 of 2)
Genes are placed on KEGG's reference pathway by orthology. The organism may not use every step.

Further reactions:
Phosphatidate <=> CDP-diacylglycerol. CTP + Phosphatidate <=> Diphosphate + CDP-diacylglycerol (R01799, EC 2.7.7.41). Catalysed by phosphatidate cytidylyltransferase: CDS2 (102088622), CDS1 (102097233).
Phosphatidylcholine <=> Phosphatidate. Phosphatidylcholine + H2O <=> Phosphatidate + Choline (R01310, EC 3.1.4.4). Catalysed by phospholipase D1/2: PLD1; phospholipase D3/4: PLD3, PLD4.
Phosphatidate <=> 1-Acyl-sn-glycerol 3-phosphate. Phosphatidate + CoA <=> 1-Acyl-sn-glycerol 3-phosphate + Acyl-CoA (R02241, EC 2.3.1.51). Catalysed by lysophosphatidate acyltransferase: 102085102, AGPAT2 (102090613), 102097413; lysocardiolipin and lysophospholipid acyltransferase: LCLAT1 (102092402); lysophospholipid acyltransferase 1/2: MBOAT1 (102091751), MBOAT2 (102096922); lysophosphatidic acid acyltransferase / lysophosphatidylinositol acyltransferase: AGPAT4 (102086306), AGPAT3 (102087082); lysophosphatidiate acyltransferase: AGPAT5 (102093750).
1,2-Diacyl-sn-glycerol <=> Phosphatidate. ATP + 1,2-Diacyl-sn-glycerol <=> ADP + Phosphatidate (R02240, EC 2.7.1.107). Catalysed by diacylglycerol kinase (ATP): DGKB (102083638), DGKQ (102084046), DGKI (102084481), 102086098, DGKK (102091773), DGKZ (102095017), DGKE (102096789), DGKD (102096942), DGKH (102097575).
Links Triacylglycerol and 1,2-Diacyl-sn-glycerol. Triacylglycerol + CoA <=> 1,2-Diacyl-sn-glycerol + Acyl-CoA (R02251, EC 2.3.1.20). Catalysed by diacylglycerol O-acyltransferase 2: 102085339, DGAT2 (102087439).
Phosphatidylcholine <=> (9Z,12Z,15Z)-Octadecatrienoic acid. Phosphatidylcholine + H2O <=> 1-Acyl-sn-glycero-3-phosphocholine + (9Z,12Z,15Z)-Octadecatrienoic acid (R07859, EC 3.1.1.4). Catalysed by secretory phospholipase A2: PLA2G1B (102084025), PLA2G10 (102087346), 102089315, PLA2G12A (102092621), 102094603, 102095909, PLA2G12B (102096918); phospholipase B1, membrane-associated: PLB1 (102089442); cytosolic phospholipase A2: 102083415, 102083603, 102083779, 102083959, 102084148, PLA2G4A (102089078), 102094352, PLA2G4F (102094527), 102098523; calcium-independent phospholipase A2: PLA2G6 (102095923).
Phosphatidylethanolamine <=> 1,2-Diacyl-sn-glycerol. Phosphatidylethanolamine + H2O <=> 1,2-Diacyl-sn-glycerol + Ethanolamine phosphate (R02052, EC 3.1.4.62). Catalysed by sphingomyelin synthase / ceramide phosphoethanolamine synthase / phosphatidylethanolamine phospholipase C: SGMS2 (102093540), SGMS1 (102093853); ceramide phosphoethanolamine synthase / phosphatidylethanolamine phospholipase C: SAMD8 (102088671).
Phosphatidylethanolamine <=> Phosphatidyl-N-methylethanolamine. S-Adenosyl-L-methionine + Phosphatidylethanolamine <=> S-Adenosyl-L-homocysteine + Phosphatidyl-N-methylethanolamine (R02056, EC 2.1.1.17). Catalysed by phosphatidylethanolamine/phosphatidyl-N-methylethanolamine N-methyltransferase: PEMT (102098836).
Phosphatidyl-N-methylethanolamine <=> Phosphatidyl-N-dimethylethanolamine. S-Adenosyl-L-methionine + Phosphatidyl-N-methylethanolamine <=> S-Adenosyl-L-homocysteine + Phosphatidyl-N-dimethylethanolamine (R03424, EC 2.1.1.71). Catalysed by phosphatidylethanolamine/phosphatidyl-N-methylethanolamine N-methyltransferase: PEMT.
Phosphatidyl-N-dimethylethanolamine <=> Phosphatidylcholine. S-Adenosyl-L-methionine + Phosphatidyl-N-dimethylethanolamine <=> S-Adenosyl-L-homocysteine + Phosphatidylcholine (R01320, EC 2.1.1.71). Catalysed by phosphatidylethanolamine/phosphatidyl-N-methylethanolamine N-methyltransferase: PEMT.
Phosphatidylethanolamine <=> 1,2-Diacyl-sn-glycerol. CDP-ethanolamine + 1,2-Diacyl-sn-glycerol <=> CMP + Phosphatidylethanolamine (R02057, EC 2.7.8.1). Catalysed by ethanolaminephosphotransferase: 102084222, SELENOI (102087192); choline/ethanolamine phosphotransferase: CEPT1 (102084659).
Phosphatidylserine <=> Phosphatidylethanolamine. Phosphatidylethanolamine + L-Serine <=> Phosphatidylserine + Ethanolamine (R07376, EC 2.7.8.29). Catalysed by phosphatidylserine synthase 2: PTDSS2 (102088455).
ADP <=> ATP. ATP + NDP <=> ADP + Nucleoside triphosphate (R00331, EC 2.7.4.6). Catalysed by nucleoside-diphosphate kinase: NME4 (102083428), 102089814, 102089990, NME6 (102096005), NME7 (102097779), NME3 (106145761); adenylate/nucleoside-diphosphate kinase: AK9 (102096691), 102097064.
L-Ornithine <=> L-Glutamate 5-semialdehyde. L-Ornithine + 2-Oxoglutarate <=> L-Glutamate 5-semialdehyde + L-Glutamate (R00667, EC 2.6.1.13). Catalysed by ornithine--oxo-acid transaminase: OAT (102094307).
L-Glutamate 5-semialdehyde <=> L-Glutamyl 5-phosphate. L-Glutamate 5-semialdehyde + Orthophosphate + NADP+ <=> L-Glutamyl 5-phosphate + NADPH + H+ (R03313, EC 1.2.1.41). Catalysed by delta-1-pyrroline-5-carboxylate synthetase: ALDH18A1.
L-Ornithine <=> Putrescine. L-Ornithine <=> Putrescine + CO2 (R00670, EC 4.1.1.17). Catalysed by ornithine decarboxylase: ODC1 (102083980).
N-Methylputrescine <=> 1-Methylpyrrolinium. N-Methylputrescine + Oxygen + H+ <=> 1-Methylpyrrolinium + Hydrogen peroxide + Ammonia (R04027, EC 1.4.3.21). Catalysed by primary-amine oxidase: 102088654, 102095916.
S-Adenosylmethioninamine + Putrescine <=> Spermidine. S-Adenosylmethioninamine + Putrescine <=> 5'-Methylthioadenosine + Spermidine (R01920, EC 2.5.1.16). Catalysed by spermidine synthase: SRM (102094203).
sn-Glycerol 3-phosphate <=> Glycerone phosphate. sn-Glycerol 3-phosphate + NAD+ <=> Glycerone phosphate + NADH + H+ (R00842, EC 1.1.1.8). Catalysed by glycerol-3-phosphate dehydrogenase (NAD+): GPD1L (102087722), GPD1 (102088900), 102092172.
sn-Glycerol 3-phosphate <=> Glycerone phosphate. sn-Glycerol 3-phosphate + FAD <=> Glycerone phosphate + FADH2 (R00848, EC 1.1.5.3). Catalysed by glycerol-3-phosphate dehydrogenase: GPD2 (102090265).
sn-Glycerol 3-phosphate <=> 1-Acyl-sn-glycerol 3-phosphate. sn-Glycerol 3-phosphate + Acyl-CoA <=> 1-Acyl-sn-glycerol 3-phosphate + CoA (R00851, EC 2.3.1.15). Catalysed by glycerol-3-phosphate O-acyltransferase 1/2: 102088661, GPAM (102091078); glycerol-3-phosphate O-acyltransferase 3/4: 102084990, GPAT3 (102085171), GPAT4 (102091649).
D-Ribulose 5-phosphate <=> D-Xylulose 5-phosphate (R01529, EC 5.1.3.1). Catalysed by ribulose-phosphate 3-epimerase: RPE (102096176).
4-Hydroxy-3-polyprenylbenzoate <=> 3,4-Dihydroxy-5-polyprenylbenzoate. 4-Hydroxy-3-polyprenylbenzoate + 2 Reduced [2Fe-2S] ferredoxin + Oxygen + 2 H+ <=> 3,4-Dihydroxy-5-polyprenylbenzoate + 2 Oxidized [2Fe-2S] ferredoxin + H2O (R08770, EC 1.14.15.45). Catalysed by 4-hydroxy-3-polyprenylbenzoate 5-hydroxylase / 2-methoxy-6-polyprenylphenol 4-hydroxylase: COQ6 (102096125).
3,4-Dihydroxy-5-polyprenylbenzoate <=> 3-Methoxy-4-hydroxy-5-polyprenylbenzoate. 3,4-Dihydroxy-5-polyprenylbenzoate + S-Adenosyl-L-methionine <=> 3-Methoxy-4-hydroxy-5-polyprenylbenzoate + S-Adenosyl-L-homocysteine (R08771, EC 2.1.1.114). Catalysed by polyprenyldihydroxybenzoate methyltransferase / 3-demethylubiquinol 3-O-methyltransferase: COQ3 (102086869).
3-Methoxy-4-hydroxy-5-polyprenylbenzoate <=> 2-Polyprenyl-6-methoxyphenol. 3-Methoxy-4-hydroxy-5-polyprenylbenzoate <=> 2-Polyprenyl-6-methoxyphenol + CO2 (R08772, EC 4.1.1.130). Catalysed by 4-hydroxy-3-methoxy-5-polyprenylbenzoate decarboxylase: COQ4 (102092810).
2-Polyprenyl-6-methoxyphenol <=> 2-Polyprenyl-6-methoxy-1,4-benzoquinone. 2-Polyprenyl-6-methoxyphenol + Oxygen <=> 2-Polyprenyl-6-methoxy-1,4-benzoquinone + H2O (R08773, EC 1.14.13.-). Catalysed by 4-hydroxy-3-polyprenylbenzoate 5-hydroxylase / 2-methoxy-6-polyprenylphenol 4-hydroxylase: COQ6.
2-Polyprenyl-6-methoxy-1,4-benzoquinone <=> 2-Polyprenyl-3-methyl-6-methoxy-1,4-benzoquinone. 2-Polyprenyl-6-methoxy-1,4-benzoquinone + S-Adenosyl-L-methionine <=> 2-Polyprenyl-3-methyl-6-methoxy-1,4-benzoquinone + S-Adenosyl-L-homocysteine (R08774). Catalysed by 2-methoxy-6-polyprenyl-1,4-benzoquinol methylase: COQ5.
2-Polyprenyl-3-methyl-6-methoxy-1,4-benzoquinone <=> 2-Polyprenyl-3-methyl-5-hydroxy-6-methoxy-1,4-benzoquinone. 2-Polyprenyl-3-methyl-6-methoxy-1,4-benzoquinone + Reduced acceptor + Oxygen <=> 2-Polyprenyl-3-methyl-5-hydroxy-6-methoxy-1,4-benzoquinone + Acceptor + H2O (R08775, EC 1.14.13.-). Catalysed by 3-demethoxyubiquinol 3-hydroxylase: COQ7.
2-Polyprenyl-3-methyl-5-hydroxy-6-methoxy-1,4-benzoquinone <=> Ubiquinone. 2-Polyprenyl-3-methyl-5-hydroxy-6-methoxy-1,4-benzoquinone + S-Adenosyl-L-methionine <=> Ubiquinone + S-Adenosyl-L-homocysteine (R08781, EC 2.1.1.64). Catalysed by polyprenyldihydroxybenzoate methyltransferase / 3-demethylubiquinol 3-O-methyltransferase: COQ3.
2-Polyprenyl-3-methyl-6-methoxy-1,4-benzoquinone <=> 2-Polyprenyl-3-methyl-5-hydroxy-6-methoxy-1,4-benzoquinone. 2-Polyprenyl-3-methyl-6-methoxy-1,4-benzoquinone + NADH + Oxygen <=> 2-Polyprenyl-3-methyl-5-hydroxy-6-methoxy-1,4-benzoquinone + NAD+ + H2O (R13408, EC 1.14.13.253). Catalysed by 3-demethoxyubiquinone 3-hydroxylase (NADH): COQ7.
D-Fructose 6-phosphate <=> D-Fructose 1,6-bisphosphate. ATP + D-Fructose 6-phosphate <=> ADP + D-Fructose 1,6-bisphosphate (R00756, EC 2.7.1.11). Catalysed by 6-phosphofructokinase 1: PFKP (102088918), PFKL (102089809), PFKM (102092803).
D-Fructose 1,6-bisphosphate <=> Glycerone phosphate + D-Glyceraldehyde 3-phosphate (R01068, EC 4.1.2.13). Catalysed by fructose-bisphosphate aldolase, class I: ALDOC (102090461), ALDOB (102091961).
D-Glyceraldehyde 3-phosphate <=> Glycerone phosphate (R01015, EC 5.3.1.1). Catalysed by triosephosphate isomerase (TIM): TPI1 (102092053).
D-Glyceraldehyde 3-phosphate <=> 3-Phospho-D-glyceroyl phosphate. D-Glyceraldehyde 3-phosphate + Orthophosphate + NAD+ <=> 3-Phospho-D-glyceroyl phosphate + NADH + H+ (R01061, EC 1.2.1.12). Catalysed by glyceraldehyde 3-phosphate dehydrogenase (phosphorylating): GAPDH (102089934).
D-Glyceraldehyde 3-phosphate + D-Fructose 6-phosphate <=> D-Erythrose 4-phosphate + D-Xylulose 5-phosphate. D-Fructose 6-phosphate + D-Glyceraldehyde 3-phosphate <=> D-Erythrose 4-phosphate + D-Xylulose 5-phosphate (R01067, EC 2.2.1.1). Catalysed by transketolase: TKT (102090087).
D-Glyceraldehyde 3-phosphate + Sedoheptulose 7-phosphate <=> D-Xylulose 5-phosphate + D-Ribose 5-phosphate. Sedoheptulose 7-phosphate + D-Glyceraldehyde 3-phosphate <=> D-Ribose 5-phosphate + D-Xylulose 5-phosphate (R01641, EC 2.2.1.1). Catalysed by transketolase: TKT.
D-Ribose 5-phosphate <=> 5-Phospho-alpha-D-ribose 1-diphosphate. ATP + D-Ribose 5-phosphate <=> AMP + 5-Phospho-alpha-D-ribose 1-diphosphate (R01049, EC 2.7.6.1). Catalysed by ribose-phosphate pyrophosphokinase: PRPS1 (102090424), PRPS2 (102094075).
D-Ribose 5-phosphate <=> D-Ribulose 5-phosphate (R01056, EC 5.3.1.6). Catalysed by ribose 5-phosphate isomerase A: RPIA (102090063).
D-Glyceraldehyde 3-phosphate + Sedoheptulose 7-phosphate <=> D-Erythrose 4-phosphate + D-Fructose 6-phosphate. Sedoheptulose 7-phosphate + D-Glyceraldehyde 3-phosphate <=> D-Erythrose 4-phosphate + D-Fructose 6-phosphate (R08575, EC 2.2.1.2). Catalysed by transaldolase: TALDO1 (102086056).
D-Fructose 6-phosphate <=> D-Fructose 1,6-bisphosphate. D-Fructose 1,6-bisphosphate + H2O <=> D-Fructose 6-phosphate + Orthophosphate (R00762, EC 3.1.3.11). Catalysed by fructose-1,6-bisphosphatase I: 102090122, FBP1 (102091816).
L-2-Aminoadipate <=> 2-Oxoadipate. L-2-Aminoadipate + 2-Oxoglutarate <=> 2-Oxoadipate + L-Glutamate (R01939, EC 2.6.1.39). Catalysed by kynurenine/2-aminoadipate aminotransferase: AADAT (102087961).
2-Oxoadipate <=> Glutaryl-CoA. 2-Oxoadipate + CoA + NAD+ <=> Glutaryl-CoA + CO2 + NADH + H+ (R01933, EC 1.2.1.-). Catalysed by dihydrolipoyl dehydrogenase: DLD; 2-oxoglutarate dehydrogenase E2 component (dihydrolipoamide succinyltransferase): DLST; 2-oxoadipate dehydrogenase E1 component: DHTKD1 (102086057).
L-2-Aminoadipate 6-semialdehyde <=> N6-(L-1,3-Dicarboxypropyl)-L-lysine. N6-(L-1,3-Dicarboxypropyl)-L-lysine + NAD+ + H2O <=> L-Glutamate + L-2-Aminoadipate 6-semialdehyde + NADH + H+ (R02313, EC 1.5.1.9). Catalysed by alpha-aminoadipic semialdehyde synthase: AASS (102094241).
N6-(L-1,3-Dicarboxypropyl)-L-lysine <=> L-Lysine. N6-(L-1,3-Dicarboxypropyl)-L-lysine + NADP+ + H2O <=> L-Lysine + 2-Oxoglutarate + NADPH + H+ (R00716, EC 1.5.1.8). Catalysed by alpha-aminoadipic semialdehyde synthase: AASS.
L-2-Aminoadipate <=> L-2-Aminoadipate 6-semialdehyde. L-2-Aminoadipate 6-semialdehyde + NAD+ + H2O <=> L-2-Aminoadipate + NADH + H+ (R03102, EC 1.2.1.31). Catalysed by aldehyde dehydrogenase family 7 member A1: ALDH7A1.
L-2-Aminoadipate <=> L-2-Aminoadipate 6-semialdehyde. L-2-Aminoadipate 6-semialdehyde + NADP+ + H2O <=> L-2-Aminoadipate + NADPH + H+ (R03103, EC 1.2.1.31). Catalysed by aldehyde dehydrogenase family 7 member A1: ALDH7A1.
Cephalosporin C <=> (7R)-7-(5-Carboxy-5-oxopentanoyl)aminocephalosporinate. Cephalosporin C + H2O + Oxygen <=> (7R)-7-(5-Carboxy-5-oxopentanoyl)aminocephalosporinate + Ammonia + Hydrogen peroxide (R07400, EC 1.4.3.3). Catalysed by D-amino-acid oxidase: DAO (102098809).
S-Adenosyl-L-methionine <=> S-Adenosylmethioninamine. S-Adenosyl-L-methionine + H+ <=> S-Adenosylmethioninamine + CO2 (R00178, EC 4.1.1.50). Catalysed by S-adenosylmethionine decarboxylase: AMD1 (102097537).
L-Arginine <=> Urea + L-Ornithine. L-Arginine + H2O <=> L-Ornithine + Urea (R00551, EC 3.5.3.1). Catalysed by arginase: ARG2 (102087812).
L-Arginine <=> L-Citrulline. 2 L-Arginine + 4 Oxygen + 3 NADPH + 3 H+ <=> 2 Nitric oxide + 2 L-Citrulline + 3 NADP+ + 4 H2O (R00557, EC 1.14.13.39). Catalysed by nitric-oxide synthase, brain: NOS1 (102093432); nitric-oxide synthase, inducible: NOS2 (102086291).
L-Arginine <=> Agmatine. L-Arginine <=> Agmatine + CO2 (R00566, EC 4.1.1.19). Catalysed by arginine decarboxylase: AZIN2 (102087612).
Propanoyl-CoA <=> (S)-Methylmalonyl-CoA. ATP + Propanoyl-CoA + HCO3- <=> ADP + Orthophosphate + (S)-Methylmalonyl-CoA (R01859, EC 6.4.1.3). Catalysed by propionyl-CoA carboxylase alpha subunit: PCCA (102084098); propionyl-CoA carboxylase beta subunit: PCCB (102093066).
Isocitrate <=> 2-Oxoglutarate. Isocitrate + NAD+ <=> 2-Oxoglutarate + CO2 + NADH + H+ (R00709, EC 1.1.1.41). Catalysed by isocitrate dehydrogenase (NAD+): IDH3A (102084068), IDH3B (102089326).
Isocitrate <=> Oxalosuccinate. Isocitrate + NADP+ <=> Oxalosuccinate + NADPH + H+ (R01899, EC 1.1.1.42). Catalysed by isocitrate dehydrogenase: IDH2 (102086175), IDH1 (102088917).
Oxalosuccinate <=> 2-Oxoglutarate. Oxalosuccinate <=> 2-Oxoglutarate + CO2 (R00268, EC 1.1.1.42). Catalysed by isocitrate dehydrogenase: IDH2, IDH1.
(S)-Malate <=> Fumarate. (S)-Malate <=> Fumarate + H2O (R01082, EC 4.2.1.2). Catalysed by fumarate hydratase, class II: FH (102093688).
D-Glucose 1-phosphate <=> alpha-D-Glucose 6-phosphate (R00959, EC 5.4.2.2). Catalysed by phosphoglucomutase: PGM1 (102098032); phosphoglucomutase / phosphopentomutase: PGM2 (102098104).
alpha-D-Glucose 6-phosphate <=> beta-D-Glucose 6-phosphate (R02739, EC 5.3.1.9). Catalysed by glucose-6-phosphate isomerase: GPI (102084753).
beta-D-Glucose 6-phosphate <=> D-Glucono-1,5-lactone 6-phosphate. beta-D-Glucose 6-phosphate + NADP+ <=> D-Glucono-1,5-lactone 6-phosphate + NADPH + H+ (R02736, EC 1.1.1.363, 1.1.1.49). Catalysed by glucose-6-phosphate 1-dehydrogenase: G6PD (102098084); hexose-6-phosphate dehydrogenase: H6PD (102095298).
D-Glucono-1,5-lactone 6-phosphate <=> 6-Phospho-D-gluconate. D-Glucono-1,5-lactone 6-phosphate + H2O <=> 6-Phospho-D-gluconate (R02035, EC 3.1.1.31). Catalysed by hexose-6-phosphate dehydrogenase: H6PD.
6-Phospho-D-gluconate <=> D-Ribulose 5-phosphate. 6-Phospho-D-gluconate + NADP+ <=> D-Ribulose 5-phosphate + CO2 + NADPH + H+ (R01528, EC 1.1.1.44). Catalysed by 6-phosphogluconate dehydrogenase: PGD (102093534).
6-Phospho-D-gluconate <=> D-Ribulose 5-phosphate. 6-Phospho-D-gluconate + NAD+ <=> D-Ribulose 5-phosphate + CO2 + NADH + H+ (R10221, EC 1.1.1.343). Catalysed by 6-phosphogluconate dehydrogenase: PGD.
beta-D-Glucose 6-phosphate <=> D-Glucono-1,5-lactone 6-phosphate. beta-D-Glucose 6-phosphate + NAD+ <=> D-Glucono-1,5-lactone 6-phosphate + NADH + H+ (R10907, EC 1.1.1.363). Catalysed by glucose-6-phosphate 1-dehydrogenase: G6PD.
alpha-D-Glucose 6-phosphate <=> beta-D-Fructose 6-phosphate (R02740, EC 5.3.1.9). Catalysed by glucose-6-phosphate isomerase: GPI.
alpha-D-Glucose 6-phosphate <=> D-Fructose 6-phosphate (R13199, EC 5.3.1.9). Catalysed by glucose-6-phosphate isomerase: GPI.
D-Glucose 1-phosphate <=> D-Glucose 6-phosphate (R08639, EC 5.4.2.2). Catalysed by phosphoglucomutase: PGM1.
D-Glucose 6-phosphate <=> D-Glucose. ATP + D-Glucose <=> ADP + D-Glucose 6-phosphate (R00299, EC 2.7.1.1, 2.7.1.2). Catalysed by hexokinase: HK3 (102085614), HK1 (102088765), 102088949, 102090555; glucokinase: GCK (102084067).
D-Glucono-1,5-lactone <=> D-Gluconic acid. D-Glucono-1,5-lactone + H2O <=> D-Gluconic acid (R01519, EC 3.1.1.17). Catalysed by gluconolactonase: 102095943, 102096126.
D-Gluconic acid <=> 6-Phospho-D-gluconate. ATP + D-Gluconic acid <=> ADP + 6-Phospho-D-gluconate (R01737, EC 2.7.1.12). Catalysed by gluconokinase: IDNK (102084922).
D-Glucose 6-phosphate <=> D-Glucose. D-Glucose 6-phosphate + H2O <=> D-Glucose + Orthophosphate (R00303, EC 3.1.3.9). Catalysed by glucose-6-phosphatase: G6PC1 (102088466), G6PC2 (102093779).
D-Glucose 6-phosphate <=> D-Fructose 6-phosphate (R00771, EC 5.3.1.9). Catalysed by glucose-6-phosphate isomerase: GPI.
D-Glucose 6-phosphate <=> 1D-myo-Inositol 3-phosphate (R07324, EC 5.5.1.4). Catalysed by myo-inositol-1-phosphate synthase: ISYNA1 (102096740).
1D-myo-Inositol 3-phosphate <=> myo-Inositol. 1D-myo-Inositol 3-phosphate + H2O <=> myo-Inositol + Orthophosphate (R01187, EC 3.1.3.25). Catalysed by myo-inositol-1(or 4)-monophosphatase: IMPA1 (102086087), IMPA2 (102097312).
Starch <=> D-Glucose 1-phosphate. Starch + Orthophosphate <=> Amylose + D-Glucose 1-phosphate (R02111, EC 2.4.1.1). Catalysed by glycogen phosphorylase: PYGL (102088373), 102096032; glycogen debranching enzyme: AGL (102084204).
Starch <=> Maltose + Dextrin. Starch <=> Dextrin + Maltose (R02112, EC 3.2.1.1). Catalysed by alpha-amylase: 102086759, 102086952, 102090930.
Maltodextrin <=> Maltose. Maltodextrin + H2O <=> Maltose (R11262, EC 3.2.1.1). Catalysed by alpha-amylase: 102086759, 102086952, 102090930.
Succinate <=> Succinyl-CoA. GTP + Succinate + CoA <=> GDP + Orthophosphate + Succinyl-CoA (R00432, EC 6.2.1.4). Catalysed by succinyl-CoA synthetase alpha subunit: SUCLG1 (102087293); succinyl-CoA synthetase beta subunit: SUCLA2 (102086209), SUCLG2 (102095395).
Succinate <=> Succinyl-CoA. ITP + Succinate + CoA <=> IDP + Orthophosphate + Succinyl-CoA (R00727, EC 6.2.1.4). Catalysed by succinyl-CoA synthetase alpha subunit: SUCLG1; succinyl-CoA synthetase beta subunit: SUCLA2, SUCLG2.
Succinate <=> Fumarate. Quinone + Succinate <=> Hydroquinone + Fumarate (R02164, EC 1.3.5.1). Catalysed by succinate dehydrogenase (ubiquinone) flavoprotein subunit: SDHA (102093871); succinate dehydrogenase (ubiquinone) iron-sulfur subunit: 102091815; succinate dehydrogenase (ubiquinone) cytochrome b560 subunit: SDHC (102095156); succinate dehydrogenase (ubiquinone) membrane anchor subunit: SDHD (102089042).
L-Threonine <=> Glycine. L-Threonine <=> Glycine + Acetaldehyde (R00751, EC 4.1.2.48). Catalysed by threonine aldolase: 106145842.
L-Threonine <=> 2-Oxobutanoate. L-Threonine <=> 2-Oxobutanoate + Ammonia (R00996, EC 4.3.1.19). Catalysed by threonine dehydratase: 102097055; L-serine/L-threonine ammonia-lyase: SDSL.
Fe-coproporphyrin III <=> Coproporphyrin III. Fe-coproporphyrin III + 2 H+ <=> Coproporphyrin III + Fe2+ (R11329, EC 4.99.1.9). Catalysed by protoporphyrin/coproporphyrin ferrochelatase: FECH.
Aminofructose 6-phosphate <=> Iminoerythrose 4-phosphate. Aminofructose 6-phosphate + D-Ribose 5-phosphate <=> Iminoerythrose 4-phosphate + Sedoheptulose 7-phosphate (R06590, EC 2.2.1.1). Catalysed by transketolase: TKT.
Cadaverine <=> 5-Aminopentanal. Cadaverine + H2O + Oxygen <=> 5-Aminopentanal + Ammonia + Hydrogen peroxide (R06740, EC 1.4.3.21). Catalysed by primary-amine oxidase: 102088654, 102095916.
AMP <=> ADP. ADP + H2O <=> AMP + Orthophosphate (R00122, EC 3.6.1.5). Catalysed by apyrase: 102083509, 102083693, ENTPD1, ENTPD8, ENTPD3.
AMP <=> ADP. ATP + AMP <=> 2 ADP (R00127, EC 2.7.4.3). Catalysed by adenylate kinase: AK7 (102087041), AK2 (102087316), AK8 (102087850), AK1 (102087854), AK4 (102089976), AK5 (102098125); adenylate kinase: AK6 (102092799); adenylate/nucleoside-diphosphate kinase: AK9, 102097064.
AMP <=> IMP. AMP + H2O <=> IMP + Ammonia (R00181, EC 3.5.4.6). Catalysed by AMP deaminase: AMPD1 (102083441), AMPD3 (102085131), AMPD2 (102096385).
IMP <=> 1-(5'-Phosphoribosyl)-5-formamido-4-imidazolecarboxamide. IMP + H2O <=> 1-(5'-Phosphoribosyl)-5-formamido-4-imidazolecarboxamide (R01127, EC 3.5.4.10). Catalysed by phosphoribosylaminoimidazolecarboxamide formyltransferase / IMP cyclohydrolase: ATIC (102094523).
IMP <=> Xanthosine 5'-phosphate. IMP + NAD+ + H2O <=> Xanthosine 5'-phosphate + NADH + H+ (R01130, EC 1.1.1.205). Catalysed by IMP dehydrogenase: IMPDH2 (102098303).
Xanthosine 5'-phosphate <=> Xanthine. Xanthosine 5'-phosphate + Diphosphate <=> Xanthine + 5-Phospho-alpha-D-ribose 1-diphosphate (R02142, EC 2.4.2.8). Catalysed by hypoxanthine phosphoribosyltransferase: 102088328, HPRT1 (102095993).
Xanthosine 5'-phosphate <=> Xanthosine. Xanthosine 5'-phosphate + H2O <=> Xanthosine + Orthophosphate (R02719, EC 3.1.3.5). Catalysed by 5'-nucleotidase: NT5M (102083969), NT5C1A (102086436), NT5C1B (102087649), NT5C (102088365), NT5C2 (102089317), 102090381; 5'-nucleotidase: NT5E (102093549).
Xanthosine <=> Xanthine. Xanthosine + Orthophosphate <=> Xanthine + alpha-D-Ribose 1-phosphate (R02297, EC 2.4.2.1). Catalysed by purine-nucleoside phosphorylase: PNP (102085091).
AMP <=> ADP. Nucleoside triphosphate + AMP <=> NDP + ADP (R00333, EC 2.7.4.10). Catalysed by nucleoside-triphosphate--adenylate kinase: AK3 (102090510).
L-Asparagine <=> L-Aspartate. L-Asparagine + H2O <=> L-Aspartate + Ammonia (R00485, EC 3.5.1.1). Catalysed by L-asparaginase / beta-aspartyl-peptidase: ASRGL1 (102085504).
Sulfate <=> Adenylyl sulfate. ATP + Sulfate <=> Diphosphate + Adenylyl sulfate (R00529, EC 2.7.7.4). Catalysed by 3'-phosphoadenosine 5'-phosphosulfate synthase: PAPSS2 (102083553), PAPSS1 (102093717).
L-Asparagine <=> L-Aspartate. ATP + L-Aspartate + L-Glutamine + H2O <=> AMP + Diphosphate + L-Asparagine + L-Glutamate (R00578, EC 6.3.5.4). Catalysed by asparagine synthase (glutamine-hydrolysing): ASNS (102088434).
N-Acetylornithine <=> L-Ornithine. N-Acetylornithine + H2O <=> Acetate + L-Ornithine (R00669, EC 3.5.1.14). Catalysed by aminoacylase: ACY1 (102085226).
(S)-Lactate <=> Pyruvate. (S)-Lactate + NAD+ <=> Pyruvate + NADH + H+ (R00703, EC 1.1.1.27). Catalysed by L-lactate dehydrogenase: 102094366, 102094671, 102094829.
Ethanol <=> Acetaldehyde. Ethanol + NADP+ <=> Acetaldehyde + NADPH + H+ (R00746, EC 1.1.1.2). Catalysed by alcohol dehydrogenase (NADP+): AKR1A1 (102086095).
Ethanol <=> Acetaldehyde. Ethanol + NAD+ <=> Acetaldehyde + NADH + H+ (R00754, EC 1.1.1.1). Catalysed by S-(hydroxymethyl)glutathione dehydrogenase / alcohol dehydrogenase: 102094939; alcohol dehydrogenase 1/7: 102092393, 102098088, 102098269.
5-Phosphoribosylamine <=> 5-Phospho-alpha-D-ribose 1-diphosphate. 5-Phosphoribosylamine + Diphosphate + L-Glutamate <=> L-Glutamine + 5-Phospho-alpha-D-ribose 1-diphosphate + H2O (R01072, EC 2.4.2.14). Catalysed by amidophosphoribosyltransferase: PPAT (102094405).
L-Leucine <=> 4-Methyl-2-oxopentanoate. L-Leucine + 2-Oxoglutarate <=> 4-Methyl-2-oxopentanoate + L-Glutamate (R01090, EC 2.6.1.42). Catalysed by branched-chain amino acid aminotransferase: BCAT1.
Butanoyl-CoA <=> Crotonoyl-CoA. Butanoyl-CoA + FAD <=> FADH2 + Crotonoyl-CoA (R01175, EC 1.3.3.6, 1.3.8.1, 1.3.8.7). Catalysed by acyl-CoA oxidase: ACOX3, ACOX1; butyryl-CoA dehydrogenase: ACADS (102088733); acyl-CoA dehydrogenase: ACADM (102093964); short-chain 2-methylacyl-CoA dehydrogenase: ACADSB (102096980).
alpha-D-Glucose <=> beta-D-Glucose (R01602, EC 5.1.3.3). Catalysed by aldose 1-epimerase: GALM (102094373).
beta-D-Glucose <=> beta-D-Glucose 6-phosphate. ATP + beta-D-Glucose <=> ADP + beta-D-Glucose 6-phosphate (R01600, EC 2.7.1.1, 2.7.1.2). Catalysed by hexokinase: HK3, HK1, 102088949, 102090555; glucokinase: GCK.
beta-D-Glucose <=> beta-D-Glucose 6-phosphate. beta-D-Glucose + ADP <=> beta-D-Glucose 6-phosphate + AMP (R09086, EC 2.7.1.147). Catalysed by ADP-dependent glucokinase: ADPGK (102093047).
alpha-D-Glucose <=> alpha-D-Glucose 6-phosphate. ATP + alpha-D-Glucose <=> ADP + alpha-D-Glucose 6-phosphate (R01786, EC 2.7.1.1, 2.7.1.2). Catalysed by hexokinase: HK3, HK1, 102088949, 102090555; glucokinase: GCK.
(S)-3-Hydroxybutanoyl-CoA <=> Acetoacetyl-CoA. (S)-3-Hydroxybutanoyl-CoA + NAD+ <=> Acetoacetyl-CoA + NADH + H+ (R01975, EC 1.1.1.35). Catalysed by 3-hydroxyacyl-CoA dehydrogenase: HADH (102084813); enoyl-CoA hydratase / 3-hydroxyacyl-CoA dehydrogenase / 3,2-trans-enoyl-CoA isomerase: EHHADH (102091542).
2-Hexaprenyl-3-methyl-5-hydroxy-6-methoxy-1,4-benzoquinone <=> Ubiquinone-6. 2-Hexaprenyl-3-methyl-5-hydroxy-6-methoxy-1,4-benzoquinone + S-Adenosyl-L-methionine <=> Ubiquinone-6 + S-Adenosyl-L-homocysteine (R02175, EC 2.1.1.64). Catalysed by polyprenyldihydroxybenzoate methyltransferase / 3-demethylubiquinol 3-O-methyltransferase: COQ3.
Bilirubin <=> Bilirubin beta-diglucuronide. 2 UDP-glucuronate + Bilirubin <=> 2 UDP + Bilirubin beta-diglucuronide (R02389, EC 2.4.1.17). Catalysed by glucuronosyltransferase: 102089270, 102091821, 102092009, 102093580, 102094129, UGT1A1 (102095474).
Bilirubin beta-diglucuronide <=> D-Urobilinogen. Bilirubin beta-diglucuronide + 2 H2O + 3 Reduced acceptor <=> D-Urobilinogen + 2 D-Glucuronate + 3 Acceptor (R04979, EC 3.2.1.31). Catalysed by beta-glucuronidase: GUSB (102086031).
Bilirubin <=> Biliverdin. Bilirubin + NAD+ <=> Biliverdin + NADH + H+ (R02391, EC 1.3.1.24). Catalysed by biliverdin reductase: BLVRA (102097224).
Bilirubin <=> Biliverdin. Bilirubin + NADP+ <=> Biliverdin + NADPH + H+ (R02393, EC 1.3.1.24). Catalysed by biliverdin reductase: BLVRA.
Prunasin <=> Mandelonitrile. Prunasin + H2O <=> Mandelonitrile + D-Glucose (R02558, EC 3.2.1.21). Catalysed by beta-glucosidase: 102087234; beta-glucosidase: 102086284.
Long-chain acyl-CoA <=> Long-chain fatty acid. Long-chain acyl-CoA + H2O <=> Long-chain fatty acid + CoA (R09450, EC 3.1.2.2). Catalysed by acyl-coenzyme A thioesterase THEM4: THEM4 (102096765); acyl-coenzyme A thioesterase 7: ACOT7 (102086257).
Long-chain acyl-CoA <=> Long-chain alcohol. Long-chain acyl-CoA + 2 NADPH + 2 H+ <=> Long-chain alcohol + 2 NADP+ + CoA (R10104, EC 1.2.1.84). Catalysed by alcohol-forming fatty acyl-CoA reductase: FAR1 (102088109), FAR2 (102094496).
Prunasin <=> Amygdalin. Prunasin + D-Glucose <=> Amygdalin + H2O (R02985, EC 3.2.1.21). Catalysed by beta-glucosidase: 102087234; beta-glucosidase: 102086284.
(S)-3-Hydroxybutanoyl-CoA <=> Crotonoyl-CoA. (S)-3-Hydroxybutanoyl-CoA <=> Crotonoyl-CoA + H2O (R03026, EC 4.2.1.17). Catalysed by enoyl-CoA hydratase: ECHS1 (102084289); enoyl-CoA hydratase / 3-hydroxyacyl-CoA dehydrogenase / 3,2-trans-enoyl-CoA isomerase: EHHADH; enoyl-CoA hydratase / long-chain 3-hydroxyacyl-CoA dehydrogenase: HADHA (102093055).
(S)-2-Methylbutanoyl-CoA <=> 2-Methylbut-2-enoyl-CoA. (S)-2-Methylbutanoyl-CoA + Acceptor <=> 2-Methylbut-2-enoyl-CoA + Reduced acceptor (R03172, EC 1.3.8.1, 1.3.8.5, 1.3.8.7). Catalysed by butyryl-CoA dehydrogenase: ACADS; acyl-CoA dehydrogenase: ACADM; short-chain 2-methylacyl-CoA dehydrogenase: ACADSB.
Links (S)-2-Methylbutanoyl-CoA and CoA. (S)-2-Methylbutanoyl-CoA + Enzyme N6-(dihydrolipoyl)lysine <=> CoA + [Dihydrolipoyllysine-residue (2-methylpropanoyl)transferase] S-(2-methylbutanoyl)dihydrolipoyllysine (R03174, EC 2.3.1.168). Catalysed by 2-oxoisovalerate dehydrogenase E2 component (dihydrolipoyl transacylase): DBT (102092936).
Calcidiol <=> Vitamin D3. Calcidiol + [Oxidized NADPH---hemoprotein reductase] + H2O <=> Vitamin D3 + [Reduced NADPH---hemoprotein reductase] + Oxygen (R03611, EC 1.14.14.24). Catalysed by vitamin D 25-hydroxylase: 102097856.
5-Phosphoribosylamine <=> 5'-Phosphoribosylglycinamide. ATP + 5-Phosphoribosylamine + Glycine <=> ADP + Orthophosphate + 5'-Phosphoribosylglycinamide (R04144, EC 6.3.4.13). Catalysed by phosphoribosylamine--glycine ligase / phosphoribosylglycinamide formyltransferase / phosphoribosylformylglycinamidine cyclo-ligase: 102088577, GART (102096509).
5'-Phosphoribosylglycinamide <=> 5'-Phosphoribosyl-N-formylglycinamide. 10-Formyltetrahydrofolate + 5'-Phosphoribosylglycinamide <=> Tetrahydrofolate + 5'-Phosphoribosyl-N-formylglycinamide (R04325, EC 2.1.2.2). Catalysed by phosphoribosylamine--glycine ligase / phosphoribosylglycinamide formyltransferase / phosphoribosylformylglycinamidine cyclo-ligase: 102088577, GART.
2-(Formamido)-N1-(5'-phosphoribosyl)acetamidine <=> Aminoimidazole ribotide. ATP + 2-(Formamido)-N1-(5'-phosphoribosyl)acetamidine <=> ADP + Orthophosphate + Aminoimidazole ribotide (R04208, EC 6.3.3.1). Catalysed by phosphoribosylamine--glycine ligase / phosphoribosylglycinamide formyltransferase / phosphoribosylformylglycinamidine cyclo-ligase: 102088577, GART.
1-(5-Phospho-D-ribosyl)-5-amino-4-imidazolecarboxylate <=> Aminoimidazole ribotide. 1-(5-Phospho-D-ribosyl)-5-amino-4-imidazolecarboxylate <=> Aminoimidazole ribotide + CO2 (R04209, EC 4.1.1.21). Catalysed by phosphoribosylaminoimidazole carboxylase / phosphoribosylaminoimidazole-succinocarboxamide synthase: 102085431, PAICS (102094220).
1-(5-Phospho-D-ribosyl)-5-amino-4-imidazolecarboxylate <=> 1-(5'-Phosphoribosyl)-5-amino-4-(N-succinocarboxamide)-imidazole. ATP + 1-(5-Phospho-D-ribosyl)-5-amino-4-imidazolecarboxylate + L-Aspartate <=> ADP + Orthophosphate + 1-(5'-Phosphoribosyl)-5-amino-4-(N-succinocarboxamide)-imidazole (R04591, EC 6.3.2.6). Catalysed by phosphoribosylaminoimidazole carboxylase / phosphoribosylaminoimidazole-succinocarboxamide synthase: 102085431, PAICS.
1-(5'-Phosphoribosyl)-5-amino-4-(N-succinocarboxamide)-imidazole <=> 1-(5'-Phosphoribosyl)-5-amino-4-imidazolecarboxamide. 1-(5'-Phosphoribosyl)-5-amino-4-(N-succinocarboxamide)-imidazole <=> Fumarate + 1-(5'-Phosphoribosyl)-5-amino-4-imidazolecarboxamide (R04559, EC 4.3.2.2). Catalysed by adenylosuccinate lyase: ADSL (102094680).
1-(5'-Phosphoribosyl)-5-amino-4-imidazolecarboxamide <=> 1-(5'-Phosphoribosyl)-5-formamido-4-imidazolecarboxamide. 10-Formyltetrahydrofolate + 1-(5'-Phosphoribosyl)-5-amino-4-imidazolecarboxamide <=> Tetrahydrofolate + 1-(5'-Phosphoribosyl)-5-formamido-4-imidazolecarboxamide (R04560, EC 2.1.2.3). Catalysed by phosphoribosylaminoimidazolecarboxamide formyltransferase / IMP cyclohydrolase: ATIC.
(2S,3S)-3-Hydroxy-2-methylbutanoyl-CoA <=> 2-Methylacetoacetyl-CoA. (2S,3S)-3-Hydroxy-2-methylbutanoyl-CoA + NAD+ <=> 2-Methylacetoacetyl-CoA + NADH + H+ (R04203, EC 1.1.1.35). Catalysed by 3-hydroxyacyl-CoA dehydrogenase: HADH; enoyl-CoA hydratase / 3-hydroxyacyl-CoA dehydrogenase / 3,2-trans-enoyl-CoA isomerase: EHHADH.
(2S,3S)-3-Hydroxy-2-methylbutanoyl-CoA <=> 2-Methylbut-2-enoyl-CoA. (2S,3S)-3-Hydroxy-2-methylbutanoyl-CoA <=> 2-Methylbut-2-enoyl-CoA + H2O (R04204, EC 4.2.1.17). Catalysed by enoyl-CoA hydratase: ECHS1; enoyl-CoA hydratase / 3-hydroxyacyl-CoA dehydrogenase / 3,2-trans-enoyl-CoA isomerase: EHHADH; enoyl-CoA hydratase / long-chain 3-hydroxyacyl-CoA dehydrogenase: HADHA.
Lathosterol <=> 7-Dehydrocholesterol. Lathosterol + 2 Ferrocytochrome b5 + Oxygen + 2 H+ <=> 7-Dehydrocholesterol + 2 Ferricytochrome b5 + 2 H2O (R07215, EC 1.14.19.20). Catalysed by Delta7-sterol 5-desaturase: SC5D.
1,7-Dimethylxanthine <=> 5-Acetylamino-6-formylamino-3-methyluracil (R07940, EC 2.3.1.5). Catalysed by arylamine N-acetyltransferase: NAT1 (102085619), 102086109, 106145649.
1,7-Dimethylxanthine <=> 1,7-Dimethyluric acid. 1,7-Dimethylxanthine + Oxygen + H2O <=> 1,7-Dimethyluric acid + Hydrogen peroxide (R07977, EC 1.17.3.2). Catalysed by xanthine dehydrogenase/oxidase: XDH (102092037).
alpha-D-Glucose <=> alpha-D-Glucose 6-phosphate. alpha-D-Glucose + ADP <=> alpha-D-Glucose 6-phosphate + AMP (R09085, EC 2.7.1.147). Catalysed by ADP-dependent glucokinase: ADPGK.
Very-long-chain (3R)-3-hydroxyacyl-CoA <=> Very-long-chain 3-oxoacyl-CoA. Very-long-chain (3R)-3-hydroxyacyl-CoA + NADP+ <=> Very-long-chain 3-oxoacyl-CoA + NADPH + H+ (R10826, EC 1.1.1.330). Catalysed by 17beta-estradiol 17-dehydrogenase / very-long-chain 3-oxoacyl-CoA reductase: HSD17B12 (102085015).
Very-long-chain (3R)-3-hydroxyacyl-CoA <=> Very-long-chain trans-2,3-dehydroacyl-CoA. Very-long-chain (3R)-3-hydroxyacyl-CoA <=> Very-long-chain trans-2,3-dehydroacyl-CoA + H2O (R10827, EC 4.2.1.134). Catalysed by very-long-chain (3R)-3-hydroxyacyl-CoA dehydratase: HACD1 (102086789), HACD3 (102087259), HACD2 (102089080), HACD4 (102092183).
Very-long-chain trans-2,3-dehydroacyl-CoA <=> Very-long-chain acyl-CoA. Very-long-chain acyl-CoA + NADP+ <=> Very-long-chain trans-2,3-dehydroacyl-CoA + NADPH + H+ (R10828, EC 1.3.1.93). Catalysed by very-long-chain enoyl-CoA reductase: TECR (110363827).
UDP-glucose <=> D-Glucose 1-phosphate. UDP-glucose + H2O <=> UMP + D-Glucose 1-phosphate (R00287, EC 3.6.1.9). Catalysed by ectonucleotide pyrophosphatase/phosphodiesterase family member 1/3: ENPP3 (102092189), ENPP1 (102092374).
UDP-glucose <=> D-Glucose 1-phosphate. UTP + D-Glucose 1-phosphate <=> Diphosphate + UDP-glucose (R00289, EC 2.7.7.9). Catalysed by UTP--glucose-1-phosphate uridylyltransferase: UGP2 (102084284).
UDP-glucose <=> Amylose. UDP-glucose + Amylose <=> UDP + Amylose (R00292, EC 2.4.1.11). Catalysed by glycogen synthase: GYS2 (102095088); glycogenin: GYG2 (102093487), GYG1 (102093817).
D-Fructose <=> D-Fructose 6-phosphate. ATP + D-Fructose <=> ADP + D-Fructose 6-phosphate (R00760, EC 2.7.1.1). Catalysed by hexokinase: HK3, HK1, 102088949, 102090555.
Sucrose <=> D-Fructose. Sucrose + H2O <=> D-Fructose + D-Glucose (R00801, EC 3.2.1.20). Catalysed by alpha-glucosidase: 102097193; maltase-glucoamylase: SI (102096277); lysosomal alpha-glucosidase: GAA (102090362), 102090839; neutral alpha-glucosidase C: GANC (102084706).
(S)-3-Methyl-2-oxopentanoic acid + Enzyme N6-(lipoyl)lysine <=> [Dihydrolipoyllysine-residue (2-methylpropanoyl)transferase] S-(2-methylbutanoyl)dihydrolipoyllysine + CO2 (R04225, EC 1.2.4.4). Catalysed by 2-oxoisovalerate dehydrogenase E1 component subunit beta: BCKDHB (102097651).
Episterol + 2 Ferrocytochrome b5 + Oxygen + 2 H+ <=> 5,7,24(28)-Ergostatrienol + 2 Ferricytochrome b5 + 2 H2O (R07505). Catalysed by Delta7-sterol 5-desaturase: SC5D.
Enzyme N6-(dihydrolipoyl)lysine + NAD+ <=> Enzyme N6-(lipoyl)lysine + NADH + H+ (R07618, EC 1.8.1.4). Catalysed by dihydrolipoyl dehydrogenase: DLD.

Other genes on the map:
PDHX (102097567): pyruvate dehydrogenase protein X component, mitochondrial isoform X1 [K13997]
BPNT2 (102088560): inositol monophosphatase 3 [K15759; EC 3.1.3.7]

This pathway is Biosynthesis of secondary metabolites - Columba livia (rock pigeon).
KEGG pathway clv01110

Modules complete in this genome:
C10-C20 isoprenoid biosynthesis, non-plant eukaryotes (M00367)
C5 isoprenoid biosynthesis, mevalonate pathway (M00095)
Heme biosynthesis, animals and fungi, glycine => heme (M00868)
